Organism: Bos taurus
Category: Metabolite Pathway / Metabolic
Propagated by homology from SMP0021426

Description:
A triglyceride (TG, triacylglycerol, TAG, or triacylglyceride) is an ester derived from glycerol and three fatty acids. Triglycerides are the main constituents of body fat in humans and other animals, as well as vegetable fat. They are also present in the blood to enable the bidirectional transference of adipose fat and blood glucose from the liver, and are a major component of human skin oils. (Wikipedia) De novo biosynthesis of triglycerides is also known as the phosphatidic acid pathway, and it is mainly associated with the liver and adipose tissue. All membrane-localized enzymes are coloured dark green in the image. First, dihydroxyacetone phosphate (or glycerone phosphate) from glycolysis is used by the cytosolic enzyme glycerol-3-phosphate dehydrogenase [NAD(+)] to synthesize sn-glycerol 3-phosphate. Second, the mitochondrial outer membrane enzyme glycerol-3-phosphate acyltransferase esterifies an acyl-group to the sn-1 position of sn-glycerol 3-phosphate to form 1-acyl-sn-glycerol 3-phosphate (lysophosphatidic acid or LPA). The next three steps are localized to the endoplasmic reticulum membrane. The enzyme 1-acyl-sn-glycerol-3-phosphate acyltransferase converts LPA into phosphatidic acid (1,2-diacyl-sn-glycerol 3-phosphate) by esterifying an acyl-group to the sn-2 position of the glycerol backbone. Next, magnesium-dependent phosphatidate phosphatase catalyzes the conversion of phosphatidic acid into diacylglycerol. Last, the enzyme diacylglycerol O-acyltransferase synthesizes triacylglycerol from diacylglycerol and a fatty acyl-CoA.

Reactions among these elements:
1. Dihydroxyacetone phosphate + NADH => Glycerol 3-phosphate + NAD; catalyst: Glycerol-3-phosphate dehydrogenase [NAD(+)], cytoplasmic (GPD1)
2. Palmitoleyl-CoA + Glycerol 3-phosphate => Coenzyme A + LysoPA(16:1(9Z)/0:0); catalyst: Glycerol-3-phosphate acyltransferase (GNPAT), glycerol-3-phosphate acyltransferase
3. LysoPA(16:1(9Z)/0:0) + Nervonoyl-CoA => Coenzyme A + PA(16:1(9Z)/24:1(15Z)); catalyst: 1-Acyl-sn-glycerol-3-phosphate acyltransferase (AGPAT1)
4. PA(16:1(9Z)/24:1(15Z)) + Water => DG(16:1(9Z)/24:1(15Z)/0:0) + Phosphate; catalyst: Phosphatidate phosphatase
5. DG(16:1(9Z)/24:1(15Z)/0:0) + Meadoyl-CoA => TG(16:1(9Z)/24:1(15Z)/20:3(5Z,8Z,11Z)) + Coenzyme A; catalyst: Diacylglycerol O-acyltransferase

Proteins:
Glycerol-3-phosphate dehydrogenase [NAD(+)], cytoplasmic (GPD1, Q5EA88)

Metabolites:
Coenzyme A; DG(16:1(9Z)/24:1(15Z)/0:0); Dihydroxyacetone phosphate; Glycerol 3-phosphate; Hydrogen Ion; LysoPA(16:1(9Z)/0:0); Meadoyl-CoA; NAD; NADH; Nervonoyl-CoA; PA(16:1(9Z)/24:1(15Z)); Palmitoleyl-CoA; Phosphate; TG(16:1(9Z)/24:1(15Z)/20:3(5Z,8Z,11Z)); Water

References:
PMID 16305752, PMID 16276094, PMID 11860120, PMID 19393038, PMID 11827942, PMID 12077321

Pathway: De Novo Triacylglycerol Biosynthesis TG(16:1(9Z)/24:1(15Z)/20:3(5Z,8Z,11Z)) (SMP0154560, PW156229)